One subsystem of AGORA2 Escherichia coli 88 0221, a genome-scale metabolic model of Escherichia coli 88 0221, version 2.01: 12 reactions and 24 genes.

reaction | equation | compartment | EC | gene rule | PMID
Alanyl Aminopeptidase (Cys-Gly) | L-cysteinylglycine + Water → L-cysteine + Glycine | cytosol | 3.4.11.1, 3.4.11.2, 3.4.11.23, 3.4.13.-, 3.4.13.18 | (WP_001018194.1 or BD07_RS21785) or BD07_RS23165 or BD07_RS08930 or BD07_RS17680 or BD07_RS21290 or (BD07_RS27440 or BD07_RS27445) or (WP_000133587.1 or BD07_RS08300) or (BD07_RS22945 or BD07_RS27440 or BD07_RS27445) | -
Gamma-Glutamylcysteine Synthetase | ATP + L-cysteine + L-glutamate → ADP + gamma-L-Glutamyl-L-cysteine + proton + hydrogenphosphate | cytosol | 6.3.2.2 | WP_000611787.1 or BD07_RS07675 | -
Glutathione Synthetase | ATP + gamma-L-Glutamyl-L-cysteine + Glycine → ADP + Reduced glutathione + proton + hydrogenphosphate | cytosol | 6.3.2.3 | WP_000593272.1 or BD07_RS06370 | -
Glutathione: 15-HPETE oxidoreductase | 15(S)-HPETE(1-) + 2 Reduced glutathione ⇌ Oxidized glutathione + Water + (15S)-15-Hydroxy-5,8,11-cis-13-trans-eicosatetraenoate | cytosol | - | WP_001154193.1 or BD07_RS13060 | -
glutathione disulfide reductase | 2 Reduced glutathione + Nicotinamide adenine dinucleotide phosphate ⇌ Oxidized glutathione + proton + Nicotinamide adenine dinucleotide phosphate - reduced | cytosol | 1.8.1.7 | BD07_RS03735 | -
Glutathione Peroxidase | 2 Reduced glutathione + Hydrogen peroxide → Oxidized glutathione + 2 Water | cytosol | 1.11.1.9 | (WP_001154193.1 or BD07_RS13060) or (BD07_RS13060 or WP_001154193.1) | -
Glutathione:poly(4-glutamyl-cysteinyl)glycine 4-glutamylcysteinyltransferase | (gamma-Glutamylcysteine)n-glycine + Reduced glutathione ⇌ [Glu(-Cys)]n+1-Gly + Glycine | cytosol | - | WP_000595063.1 | -
5-Oxoproline Amidohydrolase (ATP-Hydrolysing) (Ir) | 5-oxoprolinate + ATP + 2 Water → ADP + L-glutamate + proton + hydrogenphosphate | cytosol | 3.5.2.9 | WP_000105566.1 or BD07_RS06410 | -
(5-Glutamyl)-peptide:amino-acid 5-glutamyltransferase | L-3-Cyanoalanine + L-glutamate + proton ⇌ gamma-Glutamyl-beta-cyanoalanine + Water | cytosol | 2.3.2.2 | BD07_RS04125 | -
(5-Glutamyl)-peptide:amino-acid 5-glutamyltransferase | L-3-Cyanoalanine + L-glutamate + 2 proton → gamma-Glutamyl-3-aminopropiononitrile + Carbon dioxide + Water | cytosol | 2.3.2.2 | BD07_RS04125 | -
Gamma-glutamyltransferase | L-cysteinylglycine + L-glutamate → Reduced glutathione + Water | cytosol | 2.3.2.2 | BD07_RS04125 | -
trypanothione:hydroperoxide oxidoreductase | N1,N8-Bis(glutathionyl)spermidine + Hydroperoxide ⇌ Water + ROH + Trypanothione disulfide | cytosol | - | WP_000152320.1 or WP_001068682.1 | -

Genes: BD07_RS04125, WP_001018194.1, BD07_RS21785, BD07_RS23165, BD07_RS08930, BD07_RS17680, BD07_RS21290, BD07_RS27440, BD07_RS27445, WP_000133587.1, BD07_RS08300, BD07_RS22945, WP_000611787.1, BD07_RS07675, WP_001154193.1, BD07_RS13060, BD07_RS03735, WP_000593272.1, BD07_RS06370, WP_000105566.1, BD07_RS06410, WP_000595063.1, WP_000152320.1, WP_001068682.1

Subsystem: Glutathione metabolism